EMBL GEMs Arthrobacter crystallopoietes DSM 20117: Butanoate metabolism
Organism: Arthrobacter crystallopoietes DSM 20117
5 reactions and 4 genes.
The model file names no subsystems; reactions are grouped by the subsystem or pathway that their identifiers have in BiGG, VMH, KEGG or MetaCyc, so a group may be only a fragment of its pathway.

- 4-Hydroxybutanoyl-CoA => H2O + Vinylacetyl-CoA in the cytosol. 4-hydroxybutanoyl-CoA dehydratase, encoded by WP_074698971.1.
- NAD+ + R R 2 3 Butanediol <=> H+ + NADH + R Acetoin in the cytosol. R R  butanediol dehydrogenase (EC 1.1.1.4), encoded by WP_074699931.1.
- NAD+ + R Acetoin => H+ + NADH + Diacetyl in the cytosol. Acetoin dehydrogenase (EC 1.1.1.303), encoded by WP_074699939.1.
- NADP+ + R Acetoin => H+ + NADPH + Diacetyl in the cytosol. Acetoin dehydrogenase, encoded by WP_074699939.1.
- CO2 + H2O <=> H+ + Bicarbonate in the cytosol. HCO3 equilibration reaction (EC 4.2.1.1), encoded by WP_074699221.1 (can also be spontaneous).